AGORA 1.03 Adlercreutzia equolifaciens DSM 19450: Arginine and proline metabolism
Organism: Adlercreutzia equolifaciens DSM 19450
13 reactions and 17 genes.

1. acetylornithine transaminase, EC 2.6.1.11
   N(2)-acetyl-L-ornithine + 2-Oxoglutarate <-> 2-acetamido-5-oxopentanoate + L-glutamate(1-)  (cytosol)
   Genes: g.210980.CDS.839

2. glutamate 5-kinase, EC 2.7.2.11
   ATP + L-glutamate(1-) -> ADP + L-Glutamate 5-phosphate  (cytosol)
   Genes: g.210980.CDS.1814

3. Glutamate-5-semialdehyde dehydrogenase, reversible
   L-Glutamate 5-phosphate + H+ + NADPH <-> L-Glutamate 5-semialdehyde + NADP+ + phosphate  (cytosol)
   Genes: g.210980.CDS.1712

4. ornithine transacetylase, EC 2.3.1.35
   N(2)-acetyl-L-ornithine + L-glutamate(1-) <-> N-acetyl-L-glutamate(2-) + Ornithine  (cytosol)
   Genes: g.210980.CDS.513

5. acetylglutamate kinase, EC 2.7.2.8
   N-acetyl-L-glutamate(2-) + ATP -> N-acetyl-L-gamma-glutamyl phosphate(3-) + ADP  (cytosol)
   Genes: g.210980.CDS.759

6. ornithine transaminase, EC 2.6.1.13
   2-Oxoglutarate + Ornithine -> L-Glutamate 5-semialdehyde + L-glutamate(1-)  (cytosol)

7. Agmantine deiminase
   agmatinium(2+) + H2O -> N-Carbamoylputrescine + Ammonium  (cytosol)
   Genes: g.210980.CDS.1813

8. Arginine deiminase
   L-argininium(1+) + H2O -> L-citrulline + Ammonium  (cytosol)
   Genes: g.210980.CDS.1261 or g.210980.CDS.113 or g.210980.CDS.828 or g.210980.CDS.559 or g.210980.CDS.351

9. Carbamate kinase, EC 2.7.2.2
   ATP + CO2 + Ammonium <-> ADP + Carbamoyl phosphate + 2 H+  (cytosol)
   Genes: g.210980.CDS.781 or g.210980.CDS.1787

10. L-Erythro-4-Hydroxyglutamate:2-Oxoglutarate Aminotransferase, EC 2.6.1.23
   2-Oxoglutarate + erythro-4-hydroxy-L-glutamate(1-) -> 4-hydroxy-2-oxoglutarate(2-) + L-glutamate(1-)  (cytosol)
   Genes: g.210980.CDS.2137 or g.210980.CDS.85

11. 5-Methylthioribose-1-Phosphate Isomerase, EC 5.3.1.23
   5-Methylthio-5-deoxy-D-ribose 1-phosphate <-> 5-Methylthio-5-deoxy-D-ribulose 1-phosphate  (cytosol)
   Genes: g.210980.CDS.1927

12. L-ProlineNADP+ 5-oxidoreductase
   NADP+ + L-proline <-> 1-Pyrroline-5-carboxylate + 2 H+ + NADPH  (cytosol)
   Genes: g.210980.CDS.493

13. L-ProlineNAD+ 5-Oxidoreductase, EC 1.5.1.2, 1.5.99.8
   NAD+ + L-proline -> 1-Pyrroline-5-carboxylate + 2 H+ + NADH  (cytosol)
   Genes: g.210980.CDS.493

Genes: g.210980.CDS.759, g.210980.CDS.839, g.210980.CDS.1813, g.210980.CDS.1261, g.210980.CDS.113, g.210980.CDS.828, g.210980.CDS.559, g.210980.CDS.351, g.210980.CDS.781, g.210980.CDS.1787, g.210980.CDS.2137, g.210980.CDS.85, g.210980.CDS.1712, g.210980.CDS.1814, g.210980.CDS.1927, g.210980.CDS.513, g.210980.CDS.493